KBase model GCF_001402875.1: Pyrimidine metabolism
Organism: Blastochloris viridis
31 reactions and 24 genes.
The model file names no subsystems; reactions are grouped by the subsystem or pathway that their identifiers have in BiGG, VMH, KEGG or MetaCyc, so a group may be only a fragment of its pathway.

reaction | equation | compartment | EC | gene rule | PMID
rxn00364_c0: ATP:CMP phosphotransferase | ATP + CMP + H+ <=> ADP + CDP | cytosol | 2.7.4.14, 2.7.4.25 | BVIR_RS13650 | -
rxn00409_c0: ATP:CDP phosphotransferase | ATP + CDP <=> ADP + CTP | cytosol | 2.7.4.6 | BVIR_RS05215 | -
rxn05235_c0: 2'-Deoxyuridine 5'-triphosphate:oxydized-thioredoxin 2'-oxidoreductase | CTP + trdrd => H2O + dCTP + trdox | cytosol | 1.17.4.2 | BVIR_RS10255 | -
rxn01673_c0: ATP:dCDP phosphotransferase | ATP + dCDP <=> ADP + dCTP | cytosol | 2.7.4.6 | BVIR_RS05215 | -
rxn01672_c0: dCTP aminohydrolase | H2O + H+ + dCTP => NH3 + dUTP | cytosol | 3.5.4.13 | BVIR_RS15670 | -
rxn01678_c0: ATP:dUDP phosphotransferase | ATP + dUDP <=> ADP + dUTP | cytosol | 2.7.4.6 | BVIR_RS05215 | -
rxn01519_c0: dUTP nucleotidohydrolase | H2O + dUTP => PPi + 2 H+ + dUMP | cytosol | 3.6.1.19, 3.6.1.23 | BVIR_RS15505 | -
rxn01521_c0: 2'-Deoxyuridine 5'-monophosphate phosphohydrolase | H2O + dUMP => Phosphate + Deoxyuridine | cytosol | 3.1.3.5 | BVIR_RS07795 or BVIR_RS07565 | -
rxn01520_c0: 5,10-Methylenetetrahydrofolate:dUMP C-methyltransferase | 5-10-Methylenetetrahydrofolate + dUMP => dTMP + Dihydrofolate | cytosol | 2.1.1.45 | BVIR_RS14840 | -
rxn01145_c0: Thymidylate 5'-phosphohydrolase | H2O + dTMP => Phosphate + Thymidine | cytosol | 3.1.3.35, 3.1.3.5 | BVIR_RS07795 | -
rxn01513_c0: ATP:dTMP phosphotransferase | ATP + H+ + dTMP <=> ADP + dTDP | cytosol | 2.7.4.12, 2.7.4.13, 2.7.4.9 | BVIR_RS07935 | -
rxn01512_c0: ATP:dTDP phosphotransferase | ATP + dTDP <=> ADP + TTP | cytosol | 2.7.4.6 | BVIR_RS05215 | -
rxn05289_c0: NADPH:oxidized-thioredoxin oxidoreductase | NADPH + H+ + trdox <=> NADP + trdrd | cytosol | 1.6.4.5, 1.8.1.9 | BVIR_RS04725 and BVIR_RS04250 | -
rxn05236_c0: 2'-Deoxyuridine 5'-triphosphate:oxydized-thioredoxin 2'-oxidoreductase | UTP + trdrd => H2O + dUTP + trdox | cytosol | 1.17.4.2 | BVIR_RS10255 | -
rxn00410_c0: UTP:ammonia ligase(ADP-forming) | ATP + NH3 + UTP <=> ADP + Phosphate + CTP + 2 H+ | cytosol | 6.3.4.2 | BVIR_RS07820 | -
rxn00407_c0: CTP aminohydrolase | H2O + CTP + H+ => NH3 + UTP | cytosol | 3.5.4.13 | BVIR_RS15670 | -
rxn00412_c0: UTP:L-glutamine amido-ligase (ADP-forming) | H2O + ATP + L-Glutamine + UTP => ADP + Phosphate + L-Glutamate + CTP + 2 H+ | cytosol | 6.3.4.2 | BVIR_RS07820 | -
rxn00117_c0: ATP:UDP phosphotransferase | ATP + UDP <=> ADP + UTP | cytosol | 2.7.4.6 | BVIR_RS05215 | -
rxn01219_c0: ATP:dCMP phosphotransferase | ATP + H+ + dCMP <=> ADP + dCDP | cytosol | 2.7.4.14, 2.7.4.25 | BVIR_RS13650 | -
rxn01218_c0: 2'-Deoxycytidine 5'-monophosphate phosphohydrolase | H2O + dCMP => Phosphate + Deoxycytidine | cytosol | 3.1.3.-, 3.1.3.5 | BVIR_RS07795 | -
rxn01362_c0: Orotidine-5'-phosphate:diphosphate phospho-alpha-D-ribosyl-transferase | PRPP + Orotate => PPi + H+ + Orotidylic acid | cytosol | 2.4.2.10 | BVIR_RS03425 | -
rxn00710_c0: orotidine-5'-phosphate carboxy-lyase (UMP-forming) | H+ + Orotidylic acid => CO2 + UMP | cytosol | 4.1.1.23 | BVIR_RS14270 | -
rxn00708_c0: Uridine 5'-monophosphate phosphohydrolase | H2O + UMP => Phosphate + Uridine | cytosol | 3.1.3.5 | BVIR_RS07795 | -
rxn00119_c0: ATP:UMP phosphotransferase | ATP + H+ + UMP => ADP + UDP | cytosol | 2.7.4.14, 2.7.4.22, 2.7.4.4 | - | -
rxn01465_c0: (S)-Dihydroorotate amidohydrolase | H2O + S-Dihydroorotate <=> H+ + N-Carbamoyl-L-aspartate | cytosol | 3.5.2.3 | BVIR_RS08060 and BVIR_RS03430 | -
rxn00363_c0: Cytidine-5'-monophosphate phosphohydrolase | H2O + CMP => Phosphate + Cytidine | cytosol | 3.1.3.5, 3.1.3.91 | BVIR_RS07795 | -
rxn00707_c0: ITP:cytidine 5'-phosphotransferase | ITP + Cytidine <=> CMP + H+ + IDP | cytosol | 2.7.1.48 | BVIR_RS13650 | -
rxn00776_c0: uracil hydro-lyase (adding D-ribose 5-phosphate;pseudouridine-5'-phosphate-forming) | Uracil + ribose-5-phosphate => H2O + Pseudouridine 5'-phosphate | cytosol | 3.2.-.-, 4.2.1.70 | BVIR_RS02575 or (BVIR_RS03130 and BVIR_RS14765 and BVIR_RS00710) | -
rxn00714_c0: P1,P4-bis(5'-uridyl)-tetraphosphate uridylohydrolase | H2O + UppppU => UTP + H+ + UMP | cytosol | 3.6.1.17 | BVIR_RS07115 | -
rxn00414_c0: hydrogen-carbonate:L-glutamine amido-ligase (ADP-forming, carbamate-phosphorylating) | H2O + 2 ATP + L-Glutamine + H2CO3 => 2 ADP + Phosphate + L-Glutamate + 2 H+ + Carbamoylphosphate | cytosol | 6.3.5.5 | BVIR_RS04375 and BVIR_RS04275 | -
rxn01018_c0: Carbamoyl-phosphate:L-aspartate carbamoyltransferase | L-Aspartate + Carbamoylphosphate => Phosphate + H+ + N-Carbamoyl-L-aspartate | cytosol | 2.1.3.2 | BVIR_RS08055 | -

Genes: BVIR_RS13650, BVIR_RS05215, BVIR_RS07795, BVIR_RS10255, BVIR_RS14270, BVIR_RS03425, BVIR_RS08060, BVIR_RS03430, BVIR_RS02575, BVIR_RS03130, BVIR_RS14765, BVIR_RS00710, BVIR_RS07820, BVIR_RS08055, BVIR_RS07115, BVIR_RS15670, BVIR_RS04375, BVIR_RS04275, BVIR_RS07565, BVIR_RS15505, BVIR_RS07935, BVIR_RS04725, BVIR_RS04250, BVIR_RS14840